Sulfur metabolism in Finegoldia magna
Subsystem of 1260.11 (emmamglass/ProbioticsAndWomensHealth), a genome-scale metabolic model of Finegoldia magna. It holds 4 reactions and 8 genes.
The model file names no subsystems; reactions are grouped by the subsystem or pathway that their identifiers have in BiGG, VMH, KEGG or MetaCyc, so a group may be only a fragment of its pathway.
Gene identifiers with a prefix, such as cpat:CLPA_c20350, appear to be sequence matches in KEGG and can belong to other species.

1. 3'-Phospho-5'-Adenylyl Sulfate 3'-Phosphohydrolase, EC 3.1.3.7
   3-phosphoadenylylsulfate + H2O → APS + Phosphate  (cytosol)
   Genes: cpat:CLPA_c20350 or fma:FMG_0765

2. thiosulfate:cyanide sulfurtranserase, EC 2.8.1.1
   HCN + H2S2O3 ⇌ Thiocyanate + H+ + Sulfite  (cytosol)
   Genes: pto:PTO0951 or dej:AWY79_05125 or ipo:Ilyop_2771

3. dimethyl sulfide:menaquinone oxidoreductase, EC 1.8.5.3
   Methyl sulfide + H2O + mql7 ⇌ DMSO + Menaquinol  (cytosol)
   Genes: cace:CACET_c08460 or vig:BKP57_14575 or hala:Hrd1104_12380

4. L-Homocysteine Hydrogen-Sulfide-Lyase (Deaminating; 2-Oxobutanoate-Forming), EC 4.4.1.2
   H2O + Homocysteine → NH3 + H+ + 2-Oxobutyrate + H2S  (cytosol)